KBase model GCF_000024205.1: Glyoxylate and dicarboxylate metabolism
Organism: Desulfofarcimen acetoxidans DSM 771
6 reactions and 9 genes.
The model file names no subsystems; reactions are grouped by the subsystem or pathway that their identifiers have in BiGG, VMH, KEGG or MetaCyc, so a group may be only a fragment of its pathway.

- (R)-3-Hydroxybutanoyl-CoA <-> H2O + Crotonyl-CoA in the cytosol. (3R)-3-Hydroxybutanoyl-CoA hydro-lyase (EC 4.2.1.55), encoded by DTOX_RS08335.
- Tartrate -> H2O + Oxaloacetate in the cytosol. (R,R)-tartrate hydro-lyase (oxaloacetate-forming) (EC 4.2.1.32), encoded by DTOX_RS10510 or DTOX_RS10505.
- 2 H2O2 -> 2 H2O + O2 in the cytosol. hydrogen-peroxide:hydrogen-peroxide oxidoreductase (EC 1.11.1.21, 1.11.1.6), encoded by DTOX_RS16220 and DTOX_RS04205.
- O2 + Glycolate -> H2O2 + Glyoxalate in the cytosol. Glycolate:oxygen 2-oxidoreductase (EC 1.1.3.15), encoded by DTOX_RS04760.
- H2O + NAD + Glyoxalate <-> NADH + 2 H+ + Oxalate in the cytosol. aldehyde dehydrogenase (glyoxylate, NAD), encoded by DTOX_RS20590.
- NAD + Formate -> NADH + CO2 in the cytosol. Formate:NAD+ oxidoreductase (EC 1.17.1.9, 1.2.1.2), encoded by DTOX_RS00855 or DTOX_RS16355.

Genes: DTOX_RS08335, DTOX_RS10510, DTOX_RS10505, DTOX_RS20590, DTOX_RS16220, DTOX_RS04205, DTOX_RS04760, DTOX_RS00855, DTOX_RS16355